A KEGG organism pathway
Organism: Streptomyces goshikiensis (Prokaryotes > Bacteria > Actinomycetota > Streptomyces) (part 2 of 9)
The steps and any description are KEGG's general ones. This genome's genes are matched to them by orthology.

[Reaction sequence 9]
3. Adenosyl cobyrinate hexaamide <=> Adenosyl cobinamide. ATP + Adenosyl cobyrinate hexaamide + (R)-1-Aminopropan-2-ol <=> ADP + Orthophosphate + Adenosyl cobinamide (R07302, EC 6.3.1.10). Catalysed by adenosylcobinamide-phosphate synthase: PET44_08245.
4. Adenosyl cobinamide <=> Adenosyl cobinamide phosphate. Adenosyl cobinamide + ATP <=> Adenosyl cobinamide phosphate + ADP (R05221, EC 2.7.1.156). Catalysed by adenosylcobinamide kinase / adenosylcobinamide-phosphate guanylyltransferase: PET44_09725. Alternatively: Adenosyl cobinamide + GTP <=> Adenosyl cobinamide phosphate + GDP (R06558, EC 2.7.1.156). Catalysed by adenosylcobinamide kinase / adenosylcobinamide-phosphate guanylyltransferase: PET44_09725.
* Alternative to steps 3-4: Adenosyl cobyrinate hexaamide <=> Adenosyl cobinamide phosphate. Adenosyl cobyrinate hexaamide + D-1-Aminopropan-2-ol O-phosphate + ATP <=> Adenosyl cobinamide phosphate + ADP + Orthophosphate (R06529, EC 6.3.1.10). Catalysed by adenosylcobinamide-phosphate synthase: PET44_08245.
5. Adenosyl cobinamide phosphate <=> Adenosine-GDP-cobinamide. Adenosyl cobinamide phosphate + GTP <=> Adenosine-GDP-cobinamide + Diphosphate (R05222, EC 2.7.7.62). Catalysed by adenosylcobinamide kinase / adenosylcobinamide-phosphate guanylyltransferase: PET44_09725.
6. New starting compound: Dimethylbenzimidazole <=> N1-(5-Phospho-alpha-D-ribosyl)-5,6-dimethylbenzimidazole. Nicotinate D-ribonucleotide + Dimethylbenzimidazole <=> Nicotinate + N1-(5-Phospho-alpha-D-ribosyl)-5,6-dimethylbenzimidazole + H+ (R04148, EC 2.4.2.21). Catalysed by nicotinate-nucleotide--dimethylbenzimidazole phosphoribosyltransferase: cobT (PET44_06730), cobT (PET44_09730).
7. N1-(5-Phospho-alpha-D-ribosyl)-5,6-dimethylbenzimidazole <=> alpha-Ribazole. N1-(5-Phospho-alpha-D-ribosyl)-5,6-dimethylbenzimidazole + H2O <=> alpha-Ribazole + Orthophosphate (R04594, EC 3.1.3.73). Catalysed by ribonuclease H / adenosylcobalamin/alpha-ribazole phosphatase: PET44_10275.
8. Adenosine-GDP-cobinamide + alpha-Ribazole <=> Cobamide coenzyme. Cobamide coenzyme + GMP <=> Adenosine-GDP-cobinamide + alpha-Ribazole (R05223, EC 2.7.8.26). Catalysed by adenosylcobinamide-GDP ribazoletransferase: PET44_09690.

[Reaction sequence 10]
1. Oxaloacetate <=> Phosphoenolpyruvate. GTP + Oxaloacetate <=> GDP + Phosphoenolpyruvate + CO2 (R00431, EC 4.1.1.32). Catalysed by phosphoenolpyruvate carboxykinase (GTP): PET44_20555. Alternatively: ITP + Oxaloacetate <=> IDP + Phosphoenolpyruvate + CO2 (R00726, EC 4.1.1.32). Catalysed by phosphoenolpyruvate carboxykinase (GTP): PET44_20555.
2. Phosphoenolpyruvate <=> 2-Phospho-D-glycerate. Reaction R00658 (eno), as in step 9 of reaction sequence 6.
3. 2-Phospho-D-glycerate <=> 3-Phospho-D-glycerate. Reaction R01518 (PET44_15125), as in step 8 of reaction sequence 6.
4. 3-Phospho-D-glycerate <=> 3-Phospho-D-glyceroyl phosphate. Reaction R01512 (PET44_08530), as in step 7 of reaction sequence 6.
5. 3-Phospho-D-glyceroyl phosphate <=> D-Glyceraldehyde 3-phosphate. Reaction R01061 (gap, PET44_26360), as in step 6 of reaction sequence 6.
6. D-Glyceraldehyde 3-phosphate <=> Glycerone phosphate. Reaction R01015 (tpiA), as in step 5 of reaction sequence 6.
7. Glycerone phosphate + D-Glyceraldehyde 3-phosphate <=> D-Fructose 1,6-bisphosphate. Reaction R01068 (PET44_04625, fbaA), as in step 4 of reaction sequence 6.
8. D-Fructose 1,6-bisphosphate <=> D-Fructose 6-phosphate. D-Fructose 1,6-bisphosphate + H2O <=> D-Fructose 6-phosphate + Orthophosphate (R00762, EC 3.1.3.11). Catalysed by fructose-1,6-bisphosphatase II: glpX (PET44_20910).

[Reaction sequence 11]
1. D-Glyceraldehyde 3-phosphate + Pyruvate <=> 1-Deoxy-D-xylulose 5-phosphate. Pyruvate + D-Glyceraldehyde 3-phosphate <=> 1-Deoxy-D-xylulose 5-phosphate + CO2 (R05636, EC 2.2.1.7). Catalysed by 1-deoxy-D-xylulose-5-phosphate synthase: dxs (PET44_25010).
2. 1-Deoxy-D-xylulose 5-phosphate <=> 2-C-Methyl-D-erythritol 4-phosphate. 2-C-Methyl-D-erythritol 4-phosphate + NADP+ <=> 1-Deoxy-D-xylulose 5-phosphate + NADPH + H+ (R05688, EC 1.1.1.267). Catalysed by 1-deoxy-D-xylulose-5-phosphate reductoisomerase: dxr (PET44_23805).
3. 2-C-Methyl-D-erythritol 4-phosphate <=> 4-(Cytidine 5'-diphospho)-2-C-methyl-D-erythritol. 2-C-Methyl-D-erythritol 4-phosphate + CTP <=> 4-(Cytidine 5'-diphospho)-2-C-methyl-D-erythritol + Diphosphate (R05633, EC 2.7.7.60). Catalysed by 2-C-methyl-D-erythritol 4-phosphate cytidylyltransferase: ispD (PET44_15080).
4. 4-(Cytidine 5'-diphospho)-2-C-methyl-D-erythritol <=> 2-Phospho-4-(cytidine 5'-diphospho)-2-C-methyl-D-erythritol. 4-(Cytidine 5'-diphospho)-2-C-methyl-D-erythritol + ATP <=> 2-Phospho-4-(cytidine 5'-diphospho)-2-C-methyl-D-erythritol + ADP (R05634, EC 2.7.1.148). Catalysed by 4-diphosphocytidyl-2-C-methyl-D-erythritol kinase: PET44_13590.
5. 2-Phospho-4-(cytidine 5'-diphospho)-2-C-methyl-D-erythritol <=> 2-C-Methyl-D-erythritol 2,4-cyclodiphosphate. 2-Phospho-4-(cytidine 5'-diphospho)-2-C-methyl-D-erythritol <=> 2-C-Methyl-D-erythritol 2,4-cyclodiphosphate + CMP (R05637, EC 4.6.1.12). Catalysed by 2-C-methyl-D-erythritol 2,4-cyclodiphosphate synthase: ispF (PET44_15075).
6. 2-C-Methyl-D-erythritol 2,4-cyclodiphosphate <=> 1-Hydroxy-2-methyl-2-butenyl 4-diphosphate. 2-C-Methyl-D-erythritol 2,4-cyclodiphosphate + 2 Reduced ferredoxin <=> 1-Hydroxy-2-methyl-2-butenyl 4-diphosphate + H2O + 2 Oxidized ferredoxin (R08689, EC 1.17.7.1). Catalysed by (E)-4-hydroxy-3-methylbut-2-enyl-diphosphate synthase: ispG (PET44_23815). Alternatively: 1-Hydroxy-2-methyl-2-butenyl 4-diphosphate + H2O + Oxidized flavodoxin <=> 2-C-Methyl-D-erythritol 2,4-cyclodiphosphate + Reduced flavodoxin (R10859, EC 1.17.7.3). Catalysed by (E)-4-hydroxy-3-methylbut-2-enyl-diphosphate synthase: ispG.
7. 1-Hydroxy-2-methyl-2-butenyl 4-diphosphate <=> Isopentenyl diphosphate. 1-Hydroxy-2-methyl-2-butenyl 4-diphosphate + 2 Reduced ferredoxin + 2 H+ <=> Isopentenyl diphosphate + 2 Oxidized ferredoxin + H2O (R05884, EC 1.17.7.4). Catalysed by 4-hydroxy-3-methylbut-2-en-1-yl diphosphate reductase: PET44_20940.
8. Isopentenyl diphosphate <=> Dimethylallyl diphosphate (R01123, EC 5.3.3.2). Catalysed by isopentenyl-diphosphate Delta-isomerase: idi (PET44_26640).

[Reaction sequence 12]
1. L-Glutamyl-tRNA(Glu) <=> (S)-4-Amino-5-oxopentanoate. L-Glutamyl-tRNA(Glu) + NADPH + H+ <=> (S)-4-Amino-5-oxopentanoate + tRNA(Glu) + NADP+ (R04109, EC 1.2.1.70). Catalysed by glutamyl-tRNA reductase: PET44_18625.
2. (S)-4-Amino-5-oxopentanoate <=> 5-Aminolevulinate. 5-Aminolevulinate <=> (S)-4-Amino-5-oxopentanoate (R02272, EC 5.4.3.8). Catalysed by glutamate-1-semialdehyde 2,1-aminomutase: hemL (PET44_18750).
3. 5-Aminolevulinate <=> Porphobilinogen. 2 5-Aminolevulinate <=> Porphobilinogen + 2 H2O (R00036, EC 4.2.1.24). Catalysed by porphobilinogen synthase: hemB (PET44_18640).
4. Porphobilinogen <=> Hydroxymethylbilane. 4 Porphobilinogen + H2O <=> Hydroxymethylbilane + 4 Ammonia (R00084, EC 2.5.1.61). Catalysed by hydroxymethylbilane synthase: hemC (PET44_01415), hemC (PET44_18630).
5. Hydroxymethylbilane <=> Uroporphyrinogen III. Hydroxymethylbilane <=> Uroporphyrinogen III + H2O (R03165, EC 4.2.1.75). Catalysed by uroporphyrinogen-III synthase: PET44_12815; uroporphyrinogen III methyltransferase / synthase: PET44_18635.
6. Uroporphyrinogen III <=> Coproporphyrinogen III. Uroporphyrinogen III <=> Coproporphyrinogen III + 4 CO2 (R03197, EC 4.1.1.37). Catalysed by uroporphyrinogen decarboxylase: hemE (PET44_25060).
7. Coproporphyrinogen III <=> Coproporphyrin III. Coproporphyrinogen III + 3 Oxygen <=> Coproporphyrin III + 3 Hydrogen peroxide (R04178, EC 1.3.3.15). Catalysed by protoporphyrinogen/coproporphyrinogen III oxidase: hemG (PET44_25085).
8. Coproporphyrin III <=> Fe-coproporphyrin III. Fe-coproporphyrin III + 2 H+ <=> Coproporphyrin III + Fe2+ (R11329, EC 4.99.1.9). Catalysed by protoporphyrin/coproporphyrin ferrochelatase: PET44_24545.
9. Fe-coproporphyrin III <=> Heme. Fe-coproporphyrin III + 2 Hydrogen peroxide <=> Heme + 2 CO2 + 4 H2O (R11522, EC 1.3.98.5). Catalysed by hydrogen peroxide-dependent heme synthase: PET44_25090.

[Reaction sequence 13]
1. ADP <=> dADP. dADP + Thioredoxin disulfide + H2O <=> Thioredoxin + ADP (R02017, EC 1.17.4.1). Catalysed by ribonucleoside-diphosphate reductase alpha chain: PET44_21680, PET44_24300; ribonucleoside-diphosphate reductase beta chain: PET44_21675, PET44_35175.
2. dADP <=> dATP. ATP + dADP <=> ADP + dATP (R01137, EC 2.7.4.6). Catalysed by nucleoside-diphosphate kinase: ndk (PET44_11455).
3. New starting compound: GDP <=> dGDP. dGDP + Thioredoxin disulfide + H2O <=> GDP + Thioredoxin (R02019, EC 1.17.4.1). Catalysed by ribonucleoside-diphosphate reductase alpha chain: PET44_21680, PET44_24300; ribonucleoside-diphosphate reductase beta chain: PET44_21675, PET44_35175.
4. dGDP <=> dGTP. ATP + dGDP <=> ADP + dGTP (R01857, EC 2.7.4.6). Catalysed by nucleoside-diphosphate kinase: ndk.
5. New starting compound: CDP <=> dCDP. dCDP + Thioredoxin disulfide + H2O <=> Thioredoxin + CDP (R02024, EC 1.17.4.1). Catalysed by ribonucleoside-diphosphate reductase alpha chain: PET44_21680, PET44_24300; ribonucleoside-diphosphate reductase beta chain: PET44_21675, PET44_35175.
6. dCDP <=> dCTP. ATP + dCDP <=> ADP + dCTP (R02326, EC 2.7.4.6). Catalysed by nucleoside-diphosphate kinase: ndk.
7. New starting compound: UDP <=> dUDP. dUDP + Thioredoxin disulfide + H2O <=> Thioredoxin + UDP (R02018, EC 1.17.4.1). Catalysed by ribonucleoside-diphosphate reductase alpha chain: PET44_21680, PET44_24300; ribonucleoside-diphosphate reductase beta chain: PET44_21675, PET44_35175.
8. dUDP <=> dUTP. ATP + dUDP <=> ADP + dUTP (R02331, EC 2.7.4.6). Catalysed by nucleoside-diphosphate kinase: ndk.

[Reaction sequence 14]
1. L-Glutamyl-tRNA(Glu) <=> (S)-4-Amino-5-oxopentanoate. Reaction R04109 (PET44_18625), as in step 1 of reaction sequence 12.
2. (S)-4-Amino-5-oxopentanoate <=> 5-Aminolevulinate. Reaction R02272 (hemL), as in step 2 of reaction sequence 12.
3. 5-Aminolevulinate <=> Porphobilinogen. Reaction R00036 (hemB), as in step 3 of reaction sequence 12.
4. Porphobilinogen <=> Hydroxymethylbilane. Reaction R00084 (hemC), as in step 4 of reaction sequence 12.
5. Hydroxymethylbilane <=> Uroporphyrinogen III. Reaction R03165 (PET44_12815, PET44_18635), as in step 5 of reaction sequence 12.
6. Uroporphyrinogen III <=> Precorrin 2. 2 S-Adenosyl-L-methionine + Uroporphyrinogen III <=> 2 S-Adenosyl-L-homocysteine + Precorrin 2 (R03194, EC 2.1.1.107). Catalysed by uroporphyrin-III C-methyltransferase / precorrin-2 dehydrogenase / sirohydrochlorin ferrochelatase: cobA (PET44_06725); uroporphyrinogen III methyltransferase / synthase: PET44_18635.
7. Precorrin 2 <=> Sirohydrochlorin. Precorrin 2 + NAD+ <=> Sirohydrochlorin + NADH + H+ (R03947, EC 1.3.1.76). Catalysed by uroporphyrin-III C-methyltransferase / precorrin-2 dehydrogenase / sirohydrochlorin ferrochelatase: cobA.
8. Sirohydrochlorin <=> Siroheme. Siroheme + 2 H+ <=> Fe2+ + Sirohydrochlorin (R02864, EC 4.99.1.4). Catalysed by uroporphyrin-III C-methyltransferase / precorrin-2 dehydrogenase / sirohydrochlorin ferrochelatase: cobA.

[Reaction sequence 15]
1. D-Fructose 6-phosphate <=> D-Glucosamine 6-phosphate. L-Glutamine + D-Fructose 6-phosphate <=> L-Glutamate + D-Glucosamine 6-phosphate (R00768, EC 2.6.1.16). Catalysed by glutamine---fructose-6-phosphate transaminase (isomerizing): glmS (PET44_12075), glmS (PET44_19620).
2. D-Glucosamine 6-phosphate <=> alpha-D-Glucosamine 1-phosphate. alpha-D-Glucosamine 1-phosphate <=> D-Glucosamine 6-phosphate (R02060, EC 5.4.2.10). Catalysed by phosphoglucosamine mutase: glmM (PET44_19605).
3. alpha-D-Glucosamine 1-phosphate <=> N-Acetyl-alpha-D-glucosamine 1-phosphate. Acetyl-CoA + alpha-D-Glucosamine 1-phosphate <=> CoA + N-Acetyl-alpha-D-glucosamine 1-phosphate (R05332, EC 2.3.1.157). Catalysed by bifunctional UDP-N-acetylglucosamine pyrophosphorylase / glucosamine-1-phosphate N-acetyltransferase: glmU (PET44_13505).
4. N-Acetyl-alpha-D-glucosamine 1-phosphate <=> UDP-N-acetyl-alpha-D-glucosamine. UTP + N-Acetyl-alpha-D-glucosamine 1-phosphate <=> Diphosphate + UDP-N-acetyl-alpha-D-glucosamine (R00416, EC 2.7.7.23). Catalysed by bifunctional UDP-N-acetylglucosamine pyrophosphorylase / glucosamine-1-phosphate N-acetyltransferase: glmU.
5. UDP-N-acetyl-alpha-D-glucosamine <=> UDP-N-acetyl-3-(1-carboxyvinyl)-D-glucosamine. Phosphoenolpyruvate + UDP-N-acetyl-alpha-D-glucosamine <=> UDP-N-acetyl-3-(1-carboxyvinyl)-D-glucosamine + Orthophosphate (R00660, EC 2.5.1.7). Catalysed by UDP-N-acetylglucosamine 1-carboxyvinyltransferase: murA (PET44_12785), PET44_24950.
6. UDP-N-acetyl-3-(1-carboxyvinyl)-D-glucosamine <=> UDP-N-acetylmuramate. UDP-N-acetylmuramate + NAD+ <=> UDP-N-acetyl-3-(1-carboxyvinyl)-D-glucosamine + NADH + H+ (R03191, EC 1.3.1.98). Catalysed by UDP-N-acetylmuramate dehydrogenase: PET44_19295. Alternatively: UDP-N-acetylmuramate + NADP+ <=> UDP-N-acetyl-3-(1-carboxyvinyl)-D-glucosamine + NADPH + H+ (R03192, EC 1.3.1.98). Catalysed by UDP-N-acetylmuramate dehydrogenase: PET44_19295.

[Reaction sequence 16]
1. Acetyl-CoA + Oxaloacetate <=> Citrate. Reaction R00351 (PET44_11910, PET44_14650, PET44_24445, PET44_24450), as in step 1 of reaction sequence 2.
2. Citrate <=> cis-Aconitate. Reaction R01325 (acnA), as in step 2 of reaction sequence 2.
3. cis-Aconitate <=> Isocitrate. Reaction R01900 (acnA), as in step 2 of reaction sequence 2.
4. Isocitrate <=> Glyoxylate. Isocitrate <=> Succinate + Glyoxylate (R00479, EC 4.1.3.1). Catalysed by isocitrate/methylisocitrate lyase: aceA (PET44_27750).
5. Acetyl-CoA + Glyoxylate <=> (S)-Malate. (S)-Malate + CoA <=> Acetyl-CoA + H2O + Glyoxylate (R00472, EC 2.3.3.9). Catalysed by malate synthase: aceB (PET44_25750), aceB (PET44_27745).
6. (S)-Malate <=> Oxaloacetate. Reaction R00342 (PET44_19985), as in step 10 of reaction sequence 2.

[Reaction sequence 17]
1. L-Aspartate <=> Iminoaspartate. L-Aspartate + Oxygen <=> Iminoaspartate + Hydrogen peroxide (R00481, EC 1.4.3.16). Catalysed by L-aspartate oxidase: PET44_18355.
2. Iminoaspartate <=> Quinolinate. Quinolinate + 2 H2O + Orthophosphate <=> Iminoaspartate + Glycerone phosphate (R04292, EC 2.5.1.72). Catalysed by quinolinate synthase: nadA (PET44_09670).
3. Quinolinate <=> Nicotinate D-ribonucleotide. Nicotinate D-ribonucleotide + Diphosphate + CO2 <=> Quinolinate + 5-Phospho-alpha-D-ribose 1-diphosphate (R03348, EC 2.4.2.19). Catalysed by nicotinate-nucleotide pyrophosphorylase (carboxylating): nadC (PET44_18360).
4. Nicotinate D-ribonucleotide <=> Deamino-NAD+. ATP + Nicotinate D-ribonucleotide <=> Diphosphate + Deamino-NAD+ (R03005, EC 2.7.7.1, 2.7.7.18). Catalysed by nicotinate-nucleotide adenylyltransferase: nadD (PET44_11305); HTH-type transcriptional regulator, transcriptional repressor of NAD biosynthesis genes: PET44_07770.
5. Deamino-NAD+ <=> NAD+. ATP + Deamino-NAD+ + Ammonia <=> AMP + Diphosphate + NAD+ (R00189, EC 6.3.1.5). Catalysed by NAD+ synthase: nadE (PET44_29480). Alternatively: ATP + Deamino-NAD+ + L-Glutamine + H2O <=> AMP + Diphosphate + NAD+ + L-Glutamate (R00257, EC 6.3.5.1). Catalysed by NAD+ synthase (glutamine-hydrolysing): PET44_10100.

[Reaction sequence 18]
1. L-Aspartate <=> 4-Phospho-L-aspartate. Reaction R00480 (PET44_17630), as in step 1 of reaction sequence 8.
2. 4-Phospho-L-aspartate <=> L-Aspartate 4-semialdehyde. Reaction R02291 (PET44_11625, PET44_17635), as in step 2 of reaction sequence 8.
3. L-Aspartate 4-semialdehyde <=> L-Homoserine. L-Homoserine + NAD+ <=> L-Aspartate 4-semialdehyde + NADH + H+ (R01773, EC 1.1.1.3). Catalysed by homoserine dehydrogenase: PET44_22225. Alternatively: L-Homoserine + NADP+ <=> L-Aspartate 4-semialdehyde + NADPH + H+ (R01775, EC 1.1.1.3). Catalysed by homoserine dehydrogenase: PET44_22225.
4. L-Homoserine <=> O-Phospho-L-homoserine. ATP + L-Homoserine <=> ADP + O-Phospho-L-homoserine (R01771, EC 2.7.1.39). Catalysed by homoserine kinase: thrB (PET44_22235).
5. O-Phospho-L-homoserine <=> L-Threonine. O-Phospho-L-homoserine + H2O <=> L-Threonine + Orthophosphate (R01466, EC 4.2.3.1). Catalysed by threonine synthase: thrC (PET44_14925), PET44_20990, thrC (PET44_22230).

[Reaction sequence 19]
1. Xanthine <=> Urate. Xanthine + NAD+ + H2O <=> Urate + NADH + H+ (R02103, EC 1.17.1.4). Catalysed by xanthine dehydrogenase YagR molybdenum-binding subunit: PET44_32845; xanthine dehydrogenase YagS FAD-binding subunit: PET44_32840; xanthine dehydrogenase YagT iron-sulfur-binding subunit: PET44_32835.
2. Urate <=> 5-Hydroxyisourate. Urate + Oxygen + H2O <=> 5-Hydroxyisourate + Hydrogen peroxide (R02106, EC 1.7.3.3). Catalysed by urate oxidase: pucL (PET44_17090), pucL (PET44_25720).
3. 5-Hydroxyisourate <=> 5-Hydroxy-2-oxo-4-ureido-2,5-dihydro-1H-imidazole-5-carboxylate. 5-Hydroxyisourate + H2O <=> 5-Hydroxy-2-oxo-4-ureido-2,5-dihydro-1H-imidazole-5-carboxylate (R06601, EC 3.5.2.17). Catalysed by 5-hydroxyisourate hydrolase: uraH (PET44_25715).
4. 5-Hydroxy-2-oxo-4-ureido-2,5-dihydro-1H-imidazole-5-carboxylate <=> (S)-Allantoin. 5-Hydroxy-2-oxo-4-ureido-2,5-dihydro-1H-imidazole-5-carboxylate <=> (S)-Allantoin + CO2 (R06604, EC 4.1.1.97). Catalysed by 2-oxo-4-hydroxy-4-carboxy-5-ureidoimidazoline decarboxylase: PET44_20120, uraD (PET44_25710).
5. (S)-Allantoin <=> Allantoate. (S)-Allantoin + H2O <=> Allantoate (R02425, EC 3.5.2.5). Catalysed by allantoinase: allB (PET44_25795); allantoinase: puuE (PET44_02180).
6. Allantoate <=> Urea. Allantoate + H2O <=> (S)-Ureidoglycolate + Urea (R02422, EC 3.5.3.4). Catalysed by allantoicase: alc (PET44_25800).

[Reaction sequence 20]
1. UDP <=> dUDP. Reaction R02018 (PET44_21680, PET44_24300, PET44_21675, PET44_35175), as in step 7 of reaction sequence 13.
2. dUDP <=> dUTP. Reaction R02331 (ndk), as in step 8 of reaction sequence 13.
3. dUTP <=> dUMP. dUTP + H2O <=> dUMP + Diphosphate (R02100, EC 3.6.1.23). Catalysed by dUTP diphosphatase: dut (PET44_24590).
4. dUMP <=> dTMP. 5,10-Methylenetetrahydrofolate + dUMP + NADPH + H+ <=> Tetrahydrofolate + dTMP + NADP+ (R06613, EC 2.1.1.148). Catalysed by thymidylate synthase (FAD): thyX (PET44_23985).
5. dTMP <=> dTDP. ATP + dTMP <=> ADP + dTDP (R02094, EC 2.7.4.9). Catalysed by dTMP kinase: tmk (PET44_17910).
6. dTDP <=> dTTP. ATP + dTDP <=> ADP + dTTP (R02093, EC 2.7.4.6). Catalysed by nucleoside-diphosphate kinase: ndk.

[Reaction sequence 21 (genes listed for only part of it)]
1. AMP <=> IMP. Reaction R00181. No gene is listed for this step.
2. IMP <=> Inosine. IMP + H2O <=> Inosine + Orthophosphate (R01126, EC 3.1.3.5). Catalysed by 5'-nucleotidase: PET44_15310, PET44_28630; 5'-nucleotidase: PET44_12285.
3. From the substrate of step 1: AMP <=> Adenosine. AMP + H2O <=> Adenosine + Orthophosphate (R00183, EC 3.1.3.5). Catalysed by 5'-nucleotidase: PET44_15310, PET44_28630; 5'-nucleotidase: PET44_12285.
4. Adenosine <=> Inosine. Adenosine + H2O <=> Inosine + Ammonia (R01560, EC 3.5.4.4). Catalysed by adenosine deaminase: PET44_19305, PET44_20260; purine-nucleoside/S-methyl-5'-thioadenosine phosphorylase / adenosine deaminase: pgeF (PET44_09270).
5. Inosine <=> Hypoxanthine. Inosine + Orthophosphate <=> Hypoxanthine + alpha-D-Ribose 1-phosphate (R01863, EC 2.4.2.1). Catalysed by purine-nucleoside phosphorylase: PET44_20360; purine-nucleoside/S-methyl-5'-thioadenosine phosphorylase / adenosine deaminase: pgeF.
6. Hypoxanthine <=> Xanthine. Hypoxanthine + NAD+ + H2O <=> Xanthine + NADH + H+ (R01768, EC 1.17.1.4). Catalysed by xanthine dehydrogenase YagR molybdenum-binding subunit: PET44_32845; xanthine dehydrogenase YagS FAD-binding subunit: PET44_32840; xanthine dehydrogenase YagT iron-sulfur-binding subunit: PET44_32835.
7. Xanthine <=> Urate. Reaction R02103 (PET44_32845, PET44_32840, PET44_32835), as in step 1 of reaction sequence 19.

[Reaction sequence 22]
1. Chorismate <=> 3-[(1-Carboxyvinyl)oxy]benzoate. Chorismate <=> 3-[(1-Carboxyvinyl)oxy]benzoate + H2O (R10666, EC 4.2.1.151). Catalysed by chorismate dehydratase: PET44_18910.
2. 3-[(1-Carboxyvinyl)oxy]benzoate <=> 6-Amino-6-deoxyfutalosine. S-Adenosyl-L-methionine + 3-[(1-Carboxyvinyl)oxy]benzoate + H2O <=> 6-Amino-6-deoxyfutalosine + L-Methionine + HCO3- (R10667, EC 2.5.1.120). Catalysed by aminodeoxyfutalosine synthase: mqnE (PET44_18840).
3. 6-Amino-6-deoxyfutalosine <=> Futalosine. 6-Amino-6-deoxyfutalosine + H2O <=> Futalosine + Ammonia (R10695, EC 3.5.4.40). Catalysed by aminodeoxyfutalosine deaminase: PET44_23720.
4. Futalosine <=> Dehypoxanthine futalosine. Futalosine + H2O <=> Dehypoxanthine futalosine + Hypoxanthine (R08587, EC 3.2.2.26). Catalysed by futalosine hydrolase: PET44_14800.
5. Dehypoxanthine futalosine <=> Cyclic dehypoxanthine futalosine. Dehypoxanthine futalosine + S-Adenosyl-L-methionine <=> Cyclic dehypoxanthine futalosine + 5'-Deoxyadenosine + L-Methionine (R08588, EC 1.21.98.1). Catalysed by cyclic dehypoxanthinyl futalosine synthase: mqnC (PET44_18920).
6. Cyclic dehypoxanthine futalosine <=> 1,4-Dihydroxy-6-naphthoate. Cyclic dehypoxanthine futalosine <=> 1,4-Dihydroxy-6-naphthoate + Glycerone (R08589, EC 4.1.99.29). Catalysed by 5,8-dihydroxy-2-naphthoate synthase: PET44_14805.

[Reaction sequence 23]
1. Ammonia <=> L-Glutamine. ATP + L-Glutamate + Ammonia <=> ADP + Orthophosphate + L-Glutamine (R00253, EC 6.3.1.2). Catalysed by glutamine synthetase: PET44_07015, glnA (PET44_09830), PET44_09910, PET44_10050.
2. L-Glutamine <=> Carbamoyl phosphate. 2 ATP + L-Glutamine + HCO3- + H2O <=> 2 ADP + Orthophosphate + L-Glutamate + Carbamoyl phosphate (R00575, EC 6.3.5.5). Catalysed by carbamoyl-phosphate synthase large subunit: carB (PET44_06335); carbamoyl-phosphate synthase small subunit: carA (PET44_06340).
3. Carbamoyl phosphate <=> L-Citrulline. Carbamoyl phosphate + L-Ornithine <=> Orthophosphate + L-Citrulline (R01398, EC 2.1.3.3). Catalysed by ornithine carbamoyltransferase: argF (PET44_24785).
4. L-Citrulline <=> N-(L-Arginino)succinate. ATP + L-Citrulline + L-Aspartate <=> AMP + Diphosphate + N-(L-Arginino)succinate (R01954, EC 6.3.4.5). Catalysed by argininosuccinate synthase: PET44_06850.
5. N-(L-Arginino)succinate <=> L-Arginine. N-(L-Arginino)succinate <=> Fumarate + L-Arginine (R01086, EC 4.3.2.1). Catalysed by argininosuccinate lyase: argH (PET44_06845), PET44_31125.
6. L-Arginine <=> CO2 + Ammonia. L-Arginine + 2 H2O <=> L-Ornithine + CO2 + 2 Ammonia (R13308, EC 3.5.3.27). Catalysed by arginine dihydrolase: PET44_10245.

[Reaction sequence 24]
1. L-Glutamate <=> N-Acetyl-L-glutamate. Acetyl-CoA + L-Glutamate <=> CoA + N-Acetyl-L-glutamate (R00259, EC 2.3.1.1). Catalysed by amino-acid N-acetyltransferase: PET44_18405; glutamate N-acetyltransferase / amino-acid N-acetyltransferase: argJ (PET44_06885); N-acetylglutamate synthase: PET44_21170.
2. N-Acetyl-L-glutamate <=> N-Acetyl-L-glutamate 5-phosphate. ATP + N-Acetyl-L-glutamate <=> ADP + N-Acetyl-L-glutamate 5-phosphate (R02649, EC 2.7.2.8). Catalysed by acetylglutamate kinase: argB (PET44_06880).
3. N-Acetyl-L-glutamate 5-phosphate <=> N-Acetyl-L-glutamate 5-semialdehyde. N-Acetyl-L-glutamate 5-semialdehyde + Orthophosphate + NADP+ <=> N-Acetyl-L-glutamate 5-phosphate + NADPH + H+ (R03443, EC 1.2.1.38). Catalysed by N-acetyl-gamma-glutamyl-phosphate reductase: argC (PET44_06890).
4. N-Acetyl-L-glutamate 5-semialdehyde <=> N-Acetylornithine. N-Acetylornithine + 2-Oxoglutarate <=> N-Acetyl-L-glutamate 5-semialdehyde + L-Glutamate (R02283, EC 2.6.1.11). Catalysed by acetylornithine/N-succinyldiaminopimelate aminotransferase: PET44_06875.
5. N-Acetylornithine <=> L-Ornithine. N-Acetylornithine + L-Glutamate <=> L-Ornithine + N-Acetyl-L-glutamate (R02282, EC 2.3.1.35). Catalysed by glutamate N-acetyltransferase / amino-acid N-acetyltransferase: argJ.

[Reaction sequence 25]
1. IMP <=> Xanthosine 5'-phosphate. IMP + NAD+ + H2O <=> Xanthosine 5'-phosphate + NADH + H+ (R01130, EC 1.1.1.205). Catalysed by IMP dehydrogenase: guaB (PET44_19760), PET44_19765.
2. Xanthosine 5'-phosphate <=> GMP. ATP + Xanthosine 5'-phosphate + Ammonia <=> AMP + Diphosphate + GMP (R01230, EC 6.3.5.2). Catalysed by GMP synthase (glutamine-hydrolysing): guaA (PET44_19830). Alternatively: ATP + Xanthosine 5'-phosphate + L-Glutamine + H2O <=> AMP + Diphosphate + GMP + L-Glutamate (R01231, EC 6.3.5.2). Catalysed by GMP synthase (glutamine-hydrolysing): guaA.
3. GMP <=> GDP. ATP + GMP <=> ADP + GDP (R00332, EC 2.7.4.8). Catalysed by guanylate kinase: gmk (PET44_06315).
4. GDP <=> GTP. ATP + GDP <=> ADP + GTP (R00330, EC 2.7.4.6). Catalysed by nucleoside-diphosphate kinase: ndk.

[Reaction sequence 26]
1. UMP <=> UDP. ATP + UMP <=> ADP + UDP (R00158, EC 2.7.4.22). Catalysed by uridylate kinase: pyrH (PET44_23620).
2. UDP <=> UTP. ATP + UDP <=> ADP + UTP (R00156, EC 2.7.4.6). Catalysed by nucleoside-diphosphate kinase: ndk.
3. UTP <=> CTP. ATP + UTP + Ammonia <=> ADP + Orthophosphate + CTP (R00571, EC 6.3.4.2). Catalysed by CTP synthase: PET44_07820. Alternatively: ATP + UTP + L-Glutamine + H2O <=> ADP + Orthophosphate + CTP + L-Glutamate (R00573, EC 6.3.4.2). Catalysed by CTP synthase: PET44_07820.
4. CTP <=> CDP. ATP + CDP <=> ADP + CTP (R00570, EC 2.7.4.6). Catalysed by nucleoside-diphosphate kinase: ndk.

[Reaction sequence 27]
1. L-Valine <=> 3-Methyl-2-oxobutanoic acid. Reaction R01214 (PET44_06665, PET44_23130), as in step 5 of reaction sequence 4.
2. 3-Methyl-2-oxobutanoic acid <=> 2-Dehydropantoate. 5,10-Methylenetetrahydrofolate + 3-Methyl-2-oxobutanoic acid + H2O <=> Tetrahydrofolate + 2-Dehydropantoate (R01226, EC 2.1.2.11). Catalysed by 3-methyl-2-oxobutanoate hydroxymethyltransferase: panB (PET44_10110).
3. 2-Dehydropantoate <=> (R)-Pantoate. (R)-Pantoate + NADP+ <=> 2-Dehydropantoate + NADPH + H+ (R02472, EC 1.1.1.169). Catalysed by 2-dehydropantoate 2-reductase: PET44_25300.
4. New starting compound: L-Aspartate <=> beta-Alanine. L-Aspartate <=> beta-Alanine + CO2 (R00489, EC 4.1.1.11, 4.1.1.15). Catalysed by aspartate 1-decarboxylase: PET44_27880; glutamate decarboxylase: PET44_29215.
5. (R)-Pantoate + beta-Alanine <=> Pantothenate. ATP + (R)-Pantoate + beta-Alanine <=> AMP + Diphosphate + Pantothenate (R02473, EC 6.3.2.1). Catalysed by pantoate--beta-alanine ligase: panC (PET44_18350).

[Reaction sequence 28]
1. Pantothenate <=> D-4'-Phosphopantothenate. ATP + Pantothenate <=> ADP + D-4'-Phosphopantothenate (R03018, EC 2.7.1.33). Catalysed by type I pantothenate kinase: coaA (PET44_19615); type III pantothenate kinase: PET44_18365.
2. D-4'-Phosphopantothenate <=> (R)-4'-Phosphopantothenoyl-L-cysteine. CTP + D-4'-Phosphopantothenate + L-Cysteine <=> CMP + Diphosphate + (R)-4'-Phosphopantothenoyl-L-cysteine (R04231, EC 6.3.2.5). Catalysed by phosphopantothenoylcysteine decarboxylase / phosphopantothenate---cysteine ligase: coaBC (PET44_06305).
3. (R)-4'-Phosphopantothenoyl-L-cysteine <=> Pantetheine 4'-phosphate. (R)-4'-Phosphopantothenoyl-L-cysteine <=> Pantetheine 4'-phosphate + CO2 (R03269, EC 4.1.1.36). Catalysed by phosphopantothenoylcysteine decarboxylase / phosphopantothenate---cysteine ligase: coaBC.
4. Pantetheine 4'-phosphate <=> Dephospho-CoA. ATP + Pantetheine 4'-phosphate <=> Diphosphate + Dephospho-CoA (R03035, EC 2.7.7.3). Catalysed by pantetheine-phosphate adenylyltransferase: coaD (PET44_23370).
5. Dephospho-CoA <=> CoA. ATP + Dephospho-CoA <=> ADP + CoA (R00130, EC 2.7.1.24). Catalysed by dephospho-CoA kinase: coaE (PET44_08695).

[Reaction sequence 29]
1. Pimeloyl-[acyl-carrier protein] <=> 8-Amino-7-oxononanoate. Pimeloyl-[acyl-carrier protein] + L-Alanine <=> 8-Amino-7-oxononanoate + Acyl-carrier protein + CO2 (R10124, EC 2.3.1.47). Catalysed by 8-amino-7-oxononanoate synthase: PET44_27125.
2. New starting compound: Pimeloyl-CoA <=> 8-Amino-7-oxononanoate. Pimeloyl-CoA + L-Alanine <=> 8-Amino-7-oxononanoate + CoA + CO2 (R03210, EC 2.3.1.47). Catalysed by 8-amino-7-oxononanoate synthase: PET44_27125.
3. 8-Amino-7-oxononanoate <=> 7,8-Diaminononanoate. S-Adenosyl-L-methionine + 8-Amino-7-oxononanoate <=> S-Adenosyl-4-methylthio-2-oxobutanoate + 7,8-Diaminononanoate (R03231, EC 2.6.1.62). Catalysed by adenosylmethionine---8-amino-7-oxononanoate aminotransferase: PET44_27115.
4. 7,8-Diaminononanoate <=> Dethiobiotin. ATP + 7,8-Diaminononanoate + CO2 <=> ADP + Orthophosphate + Dethiobiotin (R03182, EC 6.3.3.3). Catalysed by dethiobiotin synthetase: bioD (PET44_27110).
5. Dethiobiotin <=> Biotin. Dethiobiotin + Sulfur donor + 2 S-Adenosyl-L-methionine + 2 e- + 2 H+ <=> Biotin + 2 L-Methionine + 2 5'-Deoxyadenosine (R01078, EC 2.8.1.6). Catalysed by biotin synthase: bioB (PET44_27120).

[Reaction sequence 30]
1. Sulfate <=> Adenylyl sulfate. ATP + Sulfate <=> Diphosphate + Adenylyl sulfate (R00529, EC 2.7.7.4). Catalysed by sulfate adenylyltransferase subunit 1: PET44_25325; sulfate adenylyltransferase subunit 2: cysD (PET44_25330).
2. Adenylyl sulfate <=> 3'-Phosphoadenylyl sulfate. ATP + Adenylyl sulfate <=> ADP + 3'-Phosphoadenylyl sulfate (R00509, EC 2.7.1.25). Catalysed by adenylylsulfate kinase: cysC (PET44_25335).

This pathway is Metabolic pathways - Streptomyces goshikiensis.
KEGG pathway sgk01100
